stachyose degradation in Fusobacterium mortiferum ATCC 9817
Subsystem of Generated by homology with MetaCyc database (JunGeng/Microbiota-D3), a genome-scale metabolic model of Fusobacterium mortiferum ATCC 9817. It holds 4 reactions and 5 genes.

1. UTP-glucose-1-phosphate uridylyltransferase;UTP--glucose-1-phosphate uridylyltransferase;UDP-glucose pyrophosphorylase;UTPmdashglucose-1-phosphate uridylyltransferase;UTP:glucose-1-phosphate uridylyltransferase;UDP-galactose/glucose pyrophosphorylase;UDP-D-glucose pyrophosphorylase (GLUC1PURIDYLTRANS-RXN), EC 2.7.7.64, 2.7.7.9
   alpha-D-glucopyranose 1-phosphate + H+ + UTP <=> UDP-alpha-D-glucose + diphosphate  (system)
   Genes: galU [WP_005883864.1] or galU [WP_005886096.1] or galU [WP_005886323.1] or galU [WP_005886716.1]
   Evidence: PMID 16829585

2. UDP-glucose 4-epimerase;UDP-galactose 4-epimerase;UDP-D-glucose/UDP-D-galactose 4-epimerase;UDP-glucose-4-epimerase (UDPGLUCEPIM-RXN), EC 5.1.3.2
   UDP-alpha-D-glucose <=> UDP-alpha-D-galactose  (system)
   Genes: galE [WP_005884012.1] or galE [WP_005886482.1]

3. raffinose alpha-galactosidase;raffinose galactohydrolase (RXN-11502)
   raffinose + H2O => alpha-D-galactopyranose + sucrose  (system)
   Genes: C4N19_RS07040 [WP_005884424.1] or C4N19_RS09615 [WP_005885456.1]
   Evidence: PMID 16662141

4. galactokinase (GALACTOKIN-RXN), EC 2.7.1.6
   alpha-D-galactopyranose + ATP <=> ADP + alpha-D-galactose 1-phosphate + H+  (system)
   Genes: C4N19_RS05900 [WP_005884015.1]

Genes: galU, C4N19_RS05900, C4N19_RS07040, C4N19_RS09615, galE